Pathway: Biosynthesis of cofactors - Crenobacter cavernae (part 2 of 2)
KEGG pathway ccah01240
Organism: Crenobacter cavernae (Prokaryotes > Bacteria > Betaproteobacteria > Crenobacter)
Genes are placed on KEGG's reference pathway by orthology. The organism may not use every step.

## Adenine ribonucleotide biosynthesis, IMP => ADP,ATP (module M00049, complete in this genome)
(1) IMP => N6-(1,2-Dicarboxyethyl)-AMP. GTP + IMP + L-Aspartate <=> GDP + Orthophosphate + N6-(1,2-Dicarboxyethyl)-AMP (R01135, EC 6.3.4.4). Catalysed by adenylosuccinate synthase: DWG20_09930.
(2) N6-(1,2-Dicarboxyethyl)-AMP => AMP. N6-(1,2-Dicarboxyethyl)-AMP <=> Fumarate + AMP (R01083, EC 4.3.2.2). Catalysed by adenylosuccinate lyase: DWG20_02590.
(3) AMP => ADP. ATP + AMP <=> 2 ADP (R00127, EC 2.7.4.3). Catalysed by adenylate kinase: DWG20_01695.
(4) ADP => ATP. ATP + NDP <=> ADP + Nucleoside triphosphate (R00331, EC 2.7.4.6). Catalysed by nucleoside-diphosphate kinase: DWG20_09860.

## Lipoic acid biosynthesis, plants and bacteria, octanoyl-ACP => dihydrolipoyl-E2/H (module M00881, complete in this genome)
(1) Octanoyl-[acp] => [Lipoyl-carrier protein E2]-N6-octanoyl-L-lysine. Octanoyl-[acp] + Lipoyl-carrier protein E2 <=> [Lipoyl-carrier protein E2]-N6-octanoyl-L-lysine + Acyl-carrier protein (R12427, EC 2.3.1.181). Catalysed by lipoyl(octanoyl) transferase: DWG20_11290.
(2) [Lipoyl-carrier protein E2]-N6-octanoyl-L-lysine => Enzyme N6-(dihydrolipoyl)lysine. [Lipoyl-carrier protein E2]-N6-octanoyl-L-lysine + [Fe-S] cluster scaffold protein carrying a [4Fe-4S]2+ cluster + 2 S-Adenosyl-L-methionine + 2 Reduced [2Fe-2S] ferredoxin + 8 H+ <=> Enzyme N6-(dihydrolipoyl)lysine + [Fe-S] cluster scaffold protein + 2 Hydrogen sulfide + 4 Fe2+ + 2 L-Methionine + 2 5'-Deoxyadenosine + 2 Oxidized [2Fe-2S] ferredoxin (R12423, EC 2.8.1.8). Catalysed by lipoyl synthase: lipA (DWG20_08580), lipA (DWG20_11295).
(3) From the substrate of step 1: Octanoyl-[acp] => [Glycine cleavage system H]-N6-octanoyl-L-lysine. Octanoyl-[acp] + Glycine cleavage system H <=> [Glycine cleavage system H]-N6-octanoyl-L-lysine + Acyl-carrier protein (R12428, EC 2.3.1.181). Catalysed by lipoyl(octanoyl) transferase: DWG20_11290.
(4) [Glycine cleavage system H]-N6-octanoyl-L-lysine => Dihydrolipoylprotein. [Glycine cleavage system H]-N6-octanoyl-L-lysine + [Fe-S] cluster scaffold protein carrying a [4Fe-4S]2+ cluster + 2 S-Adenosyl-L-methionine + 2 Reduced [2Fe-2S] ferredoxin + 8 H+ <=> Dihydrolipoylprotein + [Fe-S] cluster scaffold protein + 2 Hydrogen sulfide + 4 Fe2+ + 2 L-Methionine + 2 5'-Deoxyadenosine + 2 Oxidized [2Fe-2S] ferredoxin (R12424, EC 2.8.1.8). Catalysed by lipoyl synthase: lipA.

## Glutathione biosynthesis, glutamate => glutathione (module M00118, complete in this genome)
(1) L-Glutamate => gamma-L-Glutamyl-L-cysteine. ATP + L-Glutamate + L-Cysteine <=> ADP + Orthophosphate + gamma-L-Glutamyl-L-cysteine (R00894, EC 6.3.2.2). Catalysed by glutamate---cysteine ligase: gshA (DWG20_03720).
(2) gamma-L-Glutamyl-L-cysteine => Glutathione. ATP + gamma-L-Glutamyl-L-cysteine + Glycine <=> ADP + Orthophosphate + Glutathione (R00497, EC 6.3.2.3). Catalysed by glutathione synthase: DWG20_03725.

## Cobalamin biosynthesis, anaerobic, uroporphyrinogen III => sirohydrochlorin => cobyrinate a,c-diamide (module M00924, partly present)
(1) Uroporphyrinogen III => Precorrin 2. Reaction R03194 (cobA, DWG20_04825), as in step 6 of module M00846.
(2) Precorrin 2 => Sirohydrochlorin. Reaction R03947 (cobA), as in step 7 of module M00846.
(3) Sirohydrochlorin => Cobalt-sirohydrochlorin. Reaction R05807. No gene is listed for this step.
(4) Cobalt-sirohydrochlorin => Cobalt-factor III. Cobalt-sirohydrochlorin + S-Adenosyl-L-methionine <=> Cobalt-factor III + S-Adenosyl-L-homocysteine (R05808, EC 2.1.1.151). Catalysed by precorrin-2/cobalt-factor-2 C20-methyltransferase: cobI (DWG20_14520).
(5) Cobalt-factor III => Cobalt-precorrin 4. Reaction R11580. No gene is listed for this step.
(6) Cobalt-precorrin 4 => Cobalt-precorrin 5A. Cobalt-precorrin 4 + S-Adenosyl-L-methionine <=> Cobalt-precorrin 5A + S-Adenosyl-L-homocysteine (R05810, EC 2.1.1.271). Catalysed by precorrin-4/cobalt-precorrin-4 C11-methyltransferase: cobM (DWG20_14525).
(7) Cobalt-precorrin 5A => Cobalt-precorrin 5B. Cobalt-precorrin 5A + H2O <=> Cobalt-precorrin 5B + Acetaldehyde (R07772, EC 3.7.1.12). Catalysed by cobalt-precorrin 5A hydrolase: DWG20_14530.
(8) Cobalt-precorrin 5B => Cobalt-precorrin 6. Cobalt-precorrin 5B + S-Adenosyl-L-methionine <=> Cobalt-precorrin 6 + S-Adenosyl-L-homocysteine (R07773, EC 2.1.1.195). Catalysed by cobalt-precorrin-5B (C1)-methyltransferase: cbiD (DWG20_14515).
(9) Cobalt-precorrin 6 => Cobalt-dihydro-precorrin 6. Reaction R05812. No gene is listed for this step.
(10) Cobalt-dihydro-precorrin 6 => Cobalt-precorrin 7. Reaction R07774. No gene is listed for this step.
(11) Cobalt-precorrin 7 => Cobalt-precorrin 8. Cobalt-precorrin 7 + S-Adenosyl-L-methionine <=> Cobalt-precorrin 8 + S-Adenosyl-L-homocysteine (R07775, EC 2.1.1.289). Catalysed by cobalt-precorrin-7 (C5)-methyltransferase: DWG20_14505.
(12) Cobalt-precorrin 8 <=> Cobyrinate (R05814, EC 5.4.99.60). Catalysed by precorrin-8X/cobalt-precorrin-8 methylmutase: DWG20_14510.
(13) Cobyrinate => Cob(II)yrinate a,c diamide. Cobyrinate + 2 L-Glutamine + 2 ATP + 2 H2O <=> Cob(II)yrinate a,c diamide + 2 L-Glutamate + 2 ADP + 2 Orthophosphate (R05815, EC 6.3.5.11). Catalysed by cobyrinic acid a,c-diamide synthase: DWG20_14550.

## Riboflavin biosynthesis, plants and bacteria, GTP => riboflavin/FMN/FAD (module M00125, partly present)
(1) GTP => 2,5-Diamino-6-(5-phospho-D-ribosylamino)pyrimidin-4(3H)-one. GTP + 4 H2O <=> Formate + 2,5-Diamino-6-(5-phospho-D-ribosylamino)pyrimidin-4(3H)-one + 2 Orthophosphate (R00425, EC 3.5.4.25). Catalysed by GTP cyclohydrolase II: ribA (DWG20_15105); 3,4-dihydroxy 2-butanone 4-phosphate synthase / GTP cyclohydrolase II: ribB (DWG20_13035).
(2) 2,5-Diamino-6-(5-phospho-D-ribosylamino)pyrimidin-4(3H)-one => 5-Amino-6-(5'-phosphoribosylamino)uracil. 2,5-Diamino-6-(5-phospho-D-ribosylamino)pyrimidin-4(3H)-one + H2O <=> 5-Amino-6-(5'-phosphoribosylamino)uracil + Ammonia (R03459, EC 3.5.4.26). Catalysed by diaminohydroxyphosphoribosylaminopyrimidine deaminase / 5-amino-6-(5-phosphoribosylamino)uracil reductase: ribD (DWG20_15450).
(3) 5-Amino-6-(5'-phosphoribosylamino)uracil => 5-Amino-6-(5'-phospho-D-ribitylamino)uracil. 5-Amino-6-(5'-phospho-D-ribitylamino)uracil + NADP+ <=> 5-Amino-6-(5'-phosphoribosylamino)uracil + NADPH + H+ (R03458, EC 1.1.1.193). Catalysed by diaminohydroxyphosphoribosylaminopyrimidine deaminase / 5-amino-6-(5-phosphoribosylamino)uracil reductase: ribD.
(4) 5-Amino-6-(5'-phospho-D-ribitylamino)uracil => 5-Amino-6-(1-D-ribitylamino)uracil. Reaction R07280. No gene is listed for this step.
(5) New starting compound: D-Ribulose 5-phosphate => L-3,4-Dihydroxybutan-2-one 4-phosphate. D-Ribulose 5-phosphate <=> L-3,4-Dihydroxybutan-2-one 4-phosphate + Formate (R07281, EC 4.1.99.12). Catalysed by 3,4-dihydroxy 2-butanone 4-phosphate synthase / GTP cyclohydrolase II: ribB.
(6) 5-Amino-6-(1-D-ribitylamino)uracil + L-3,4-Dihydroxybutan-2-one 4-phosphate => 6,7-Dimethyl-8-(D-ribityl)lumazine. 5-Amino-6-(1-D-ribitylamino)uracil + L-3,4-Dihydroxybutan-2-one 4-phosphate <=> 6,7-Dimethyl-8-(D-ribityl)lumazine + 2 H2O + Orthophosphate (R04457, EC 2.5.1.78). Catalysed by 6,7-dimethyl-8-ribityllumazine synthase: DWG20_13040.
(7) 6,7-Dimethyl-8-(D-ribityl)lumazine => Riboflavin. 2 6,7-Dimethyl-8-(D-ribityl)lumazine <=> Riboflavin + 5-Amino-6-(1-D-ribitylamino)uracil (R00066, EC 2.5.1.9). Catalysed by riboflavin synthase: DWG20_13025.
(8) Riboflavin => FMN. ATP + Riboflavin <=> ADP + FMN (R00549, EC 2.7.1.26). Catalysed by riboflavin kinase / FMN adenylyltransferase: DWG20_08920.
(9) FMN => FAD. ATP + FMN <=> Diphosphate + FAD (R00161, EC 2.7.7.2). Catalysed by riboflavin kinase / FMN adenylyltransferase: DWG20_08920.

## Cobalamin biosynthesis, aerobic, uroporphyrinogen III => precorrin 2 => cobyrinate a,c-diamide (module M00925, partly present)
(1) Uroporphyrinogen III => Precorrin 2. Reaction R03194 (cobA, DWG20_04825), as in step 6 of module M00846.
(2) Precorrin 2 => Precorrin 3A. S-Adenosyl-L-methionine + Precorrin 2 <=> S-Adenosyl-L-homocysteine + Precorrin 3A + H+ (R03948, EC 2.1.1.130). Catalysed by precorrin-2/cobalt-factor-2 C20-methyltransferase: cobI.
(3) Precorrin 3A => Precorrin 3B. Reaction R05217. No gene is listed for this step.
(4) Precorrin 3B => Precorrin 4. Reaction R05180. No gene is listed for this step.
(5) Precorrin 4 => Precorrin 5. S-Adenosyl-L-methionine + Precorrin 4 <=> S-Adenosyl-L-homocysteine + Precorrin 5 (R05181, EC 2.1.1.133). Catalysed by precorrin-4/cobalt-precorrin-4 C11-methyltransferase: cobM.
(6) Precorrin 5 => Precorrin 6X. Reaction R05219. No gene is listed for this step.
(7) Precorrin 6X => Precorrin 6Y. Reaction R05150. No gene is listed for this step.
(8) Precorrin 6Y => Precorrin 8X. Reaction R05149. No gene is listed for this step.
(9) Precorrin 8X <=> Hydrogenobyrinate (R05177, EC 5.4.99.61). Catalysed by precorrin-8X/cobalt-precorrin-8 methylmutase: DWG20_14510.
(10) Hydrogenobyrinate => Hydrogenobyrinate a,c diamide. Hydrogenobyrinate + 2 L-Glutamine + 2 ATP + 2 H2O <=> Hydrogenobyrinate a,c diamide + 2 Orthophosphate + 2 L-Glutamate + 2 ADP (R05224, EC 6.3.5.9). Catalysed by cobyrinic acid a,c-diamide synthase: DWG20_14550.
(11) Hydrogenobyrinate a,c diamide => Cob(II)yrinate a,c diamide. Hydrogenobyrinate a,c diamide + Cobalt ion + ATP + H2O <=> Cob(II)yrinate a,c diamide + Orthophosphate + ADP + H+ (R05227, EC 6.6.1.2). Catalysed by cobaltochelatase CobN: DWG20_14490; cobaltochelatase CobS: DWG20_00030, DWG20_15785; cobaltochelatase CobT: DWG20_00025, DWG20_15780.

## Thiamine biosynthesis, prokaryotes, AIR (+ DXP/tyrosine) => TMP/TPP (module M00127, partly present)
(1) Sulfur-carrier protein => Adenylyl-[sulfur-carrier protein]. Reaction R07459. No gene is listed for this step.
(2) Adenylyl-[sulfur-carrier protein] => Thiocarboxy-[sulfur-carrier protein]. Reaction R07461. No gene is listed for this step.
(3) New starting compound: L-Tyrosine => Iminoglycine. Reaction R10246. No gene is listed for this step.
(4) 1-Deoxy-D-xylulose 5-phosphate + Iminoglycine + Thiocarboxy-[sulfur-carrier protein] => 2-[(2R,5Z)-2-Carboxy-4-methylthiazol-5(2H)-ylidene]ethyl phosphate. 1-Deoxy-D-xylulose 5-phosphate + Iminoglycine + Thiocarboxy-[sulfur-carrier protein] <=> 2-[(2R,5Z)-2-Carboxy-4-methylthiazol-5(2H)-ylidene]ethyl phosphate + Sulfur-carrier protein + 2 H2O (R10247, EC 2.8.1.10). Catalysed by thiazole synthase: DWG20_00065, DWG20_02325.
(5) 2-[(2R,5Z)-2-Carboxy-4-methylthiazol-5(2H)-ylidene]ethyl phosphate => 2-(2-Carboxy-4-methylthiazol-5-yl)ethyl phosphate. Reaction R09977. No gene is listed for this step.
(6) New starting compound: Aminoimidazole ribotide => 4-Amino-2-methyl-5-(phosphooxymethyl)pyrimidine. Aminoimidazole ribotide + S-Adenosyl-L-methionine <=> 4-Amino-2-methyl-5-(phosphooxymethyl)pyrimidine + 5'-Deoxyadenosine + L-Methionine + Formate + CO (R03472, EC 4.1.99.17). Catalysed by phosphomethylpyrimidine synthase: DWG20_00055, DWG20_05660.
(7) 4-Amino-2-methyl-5-(phosphooxymethyl)pyrimidine => 4-Amino-5-hydroxymethyl-2-methylpyrimidine diphosphate. ATP + 4-Amino-2-methyl-5-(phosphooxymethyl)pyrimidine <=> ADP + 4-Amino-5-hydroxymethyl-2-methylpyrimidine diphosphate (R04509, EC 2.7.4.7). Catalysed by hydroxymethylpyrimidine/phosphomethylpyrimidine kinase: thiD (DWG20_05600).
(8) 4-Amino-5-hydroxymethyl-2-methylpyrimidine diphosphate + 2-(2-Carboxy-4-methylthiazol-5-yl)ethyl phosphate => Thiamin monophosphate. 4-Amino-5-hydroxymethyl-2-methylpyrimidine diphosphate + 2-(2-Carboxy-4-methylthiazol-5-yl)ethyl phosphate <=> Thiamin monophosphate + Diphosphate + CO2 (R10712, EC 2.5.1.3). Catalysed by thiamine-phosphate pyrophosphorylase: DWG20_00070, DWG20_05605.
(9) Thiamin monophosphate => Thiamin diphosphate. ATP + Thiamin monophosphate <=> ADP + Thiamin diphosphate (R00617, EC 2.7.4.16). Catalysed by thiamine-monophosphate kinase: thiL (DWG20_13050).

## Pyridoxal phosphate biosynthesis, erythrose-4P => pyridoxal-P (module M00124, partly present)
(1) D-Erythrose 4-phosphate <=> 4-Phospho-D-erythronate. Reaction R01825. No gene is listed for this step.
(2) 4-Phospho-D-erythronate <=> 2-Oxo-3-hydroxy-4-phosphobutanoate. Reaction R04210. No gene is listed for this step.
(3) 2-Oxo-3-hydroxy-4-phosphobutanoate <=> O-Phospho-4-hydroxy-L-threonine. O-Phospho-4-hydroxy-L-threonine + 2-Oxoglutarate <=> 2-Oxo-3-hydroxy-4-phosphobutanoate + L-Glutamate (R05085, EC 2.6.1.52). Catalysed by phosphoserine aminotransferase: DWG20_13215.
(4) O-Phospho-4-hydroxy-L-threonine => 2-Amino-3-oxo-4-phosphonooxybutyrate. O-Phospho-4-hydroxy-L-threonine + NAD+ <=> 2-Amino-3-oxo-4-phosphonooxybutyrate + NADH + H+ (R05681, EC 1.1.1.262). Catalysed by 4-hydroxythreonine-4-phosphate dehydrogenase: pdxA (DWG20_03965).
(5) 2-Amino-3-oxo-4-phosphonooxybutyrate => 3-Amino-2-oxopropyl phosphate. 2-Amino-3-oxo-4-phosphonooxybutyrate <=> 3-Amino-2-oxopropyl phosphate + CO2 (R07406, EC 1.1.1.262). Catalysed by 4-hydroxythreonine-4-phosphate dehydrogenase: pdxA.
(6) 3-Amino-2-oxopropyl phosphate => Pyridoxine phosphate. 3-Amino-2-oxopropyl phosphate + 1-Deoxy-D-xylulose 5-phosphate <=> Pyridoxine phosphate + Orthophosphate + 2 H2O (R05838, EC 2.6.99.2). Catalysed by pyridoxine 5-phosphate synthase: DWG20_10955.
(7) Pyridoxine phosphate => Pyridoxal phosphate. Pyridoxine phosphate + Oxygen <=> Hydrogen peroxide + Pyridoxal phosphate (R00278, EC 1.4.3.5). Catalysed by pyridoxamine 5'-phosphate oxidase: pdxH (DWG20_05235).

## Pantothenate biosynthesis, valine/L-aspartate => pantothenate (module M00119, partly present)
(1) L-Valine <=> 3-Methyl-2-oxobutanoic acid. L-Valine + 2-Oxoglutarate <=> 3-Methyl-2-oxobutanoic acid + L-Glutamate (R01214, EC 2.6.1.42). Catalysed by branched-chain amino acid aminotransferase: DWG20_11535.
(2) 3-Methyl-2-oxobutanoic acid => 2-Dehydropantoate. 5,10-Methylenetetrahydrofolate + 3-Methyl-2-oxobutanoic acid + H2O <=> Tetrahydrofolate + 2-Dehydropantoate (R01226, EC 2.1.2.11). Catalysed by 3-methyl-2-oxobutanoate hydroxymethyltransferase: panB (DWG20_14275).
(3) 2-Dehydropantoate => (R)-Pantoate. Reaction R02472. No gene is listed for this step.
(4) New starting compound: L-Aspartate => beta-Alanine. L-Aspartate <=> beta-Alanine + CO2 (R00489, EC 4.1.1.11). Catalysed by aspartate 1-decarboxylase: DWG20_14265.
(5) (R)-Pantoate + beta-Alanine => Pantothenate. ATP + (R)-Pantoate + beta-Alanine <=> AMP + Diphosphate + Pantothenate (R02473, EC 6.3.2.1). Catalysed by pantoate--beta-alanine ligase: DWG20_14270.

## C1-unit interconversion, prokaryotes (module M00140, partly present)
(1) Tetrahydrofolate => 5,10-Methylenetetrahydrofolate. 5,10-Methylenetetrahydrofolate + Glycine + H2O <=> Tetrahydrofolate + L-Serine (R00945, EC 2.1.2.1). Catalysed by glycine hydroxymethyltransferase: DWG20_08595, DWG20_15460.
(2) 5,10-Methylenetetrahydrofolate <=> 5,10-Methenyltetrahydrofolate. 5,10-Methylenetetrahydrofolate + NADP+ <=> 5,10-Methenyltetrahydrofolate + NADPH (R01220, EC 1.5.1.5). Catalysed by methylenetetrahydrofolate dehydrogenase (NADP+) / methenyltetrahydrofolate cyclohydrolase: DWG20_10080.
(3) 5,10-Methenyltetrahydrofolate <=> 10-Formyltetrahydrofolate. 5,10-Methenyltetrahydrofolate + H2O <=> 10-Formyltetrahydrofolate + H+ (R01655, EC 3.5.4.9). Catalysed by methylenetetrahydrofolate dehydrogenase (NADP+) / methenyltetrahydrofolate cyclohydrolase: DWG20_10080.
(4) 10-Formyltetrahydrofolate => Tetrahydrofolate. Reaction R00943. No gene is listed for this step.

## Further reactions
* Demethylmenaquinol => Menaquinol. Demethylmenaquinol + S-Adenosyl-L-methionine <=> Menaquinol + S-Adenosyl-L-homocysteine (R09736, EC 2.1.1.163). Catalysed by demethylmenaquinone methyltransferase / 2-methoxy-6-polyprenyl-1,4-benzoquinol methylase: DWG20_02175.
* Coproporphyrin III => Fe-coproporphyrin III. Fe-coproporphyrin III + 2 H+ <=> Coproporphyrin III + Fe2+ (R11329, EC 4.99.1.9). Catalysed by protoporphyrin/coproporphyrin ferrochelatase: DWG20_13065.
* D-Glucose 1-phosphate => UDP-glucose. UTP + D-Glucose 1-phosphate <=> Diphosphate + UDP-glucose (R00289, EC 2.7.7.9). Catalysed by UTP--glucose-1-phosphate uridylyltransferase: galU (DWG20_07885).
* UDP-glucose => UDP-glucuronate. UDP-glucose + H2O + 2 NAD+ <=> UDP-glucuronate + 2 NADH + 2 H+ (R00286, EC 1.1.1.22). Catalysed by UDPglucose 6-dehydrogenase: DWG20_09810.
* Futalosine => Dehypoxanthine futalosine. Futalosine + H2O <=> Dehypoxanthine futalosine + Hypoxanthine (R08587, EC 3.2.2.26). Catalysed by futalosine hydrolase: DWG20_05160.
* 3-Aminopropanal => beta-Alanine. 3-Aminopropanal + NAD+ + H2O <=> beta-Alanine + NADH + H+ (R00904, EC 1.2.1.3). Catalysed by aldehyde dehydrogenase (NAD+): DWG20_01485.
* 8-Amino-7-(carboxyamino)nonanoate => Dethiobiotin. 8-Amino-7-(carboxyamino)nonanoate + ATP <=> Dethiobiotin + ADP + Orthophosphate (R12934, EC 6.3.3.3). Catalysed by dethiobiotin synthetase: bioD.
* 4-Amino-4-deoxychorismate => 4-Aminobenzoate. 4-Amino-4-deoxychorismate <=> 4-Aminobenzoate + Pyruvate (R05553, EC 4.1.3.38). Catalysed by 4-amino-4-deoxychorismate lyase: DWG20_09740.
* Phylloquinone => Phylloquinol. Phylloquinone + NADH + H+ <=> Phylloquinol + NAD+ (R03816, EC 1.6.5.2). Catalysed by NAD(P)H dehydrogenase (quinone): DWG20_07385.
* Heme => Heme O. Heme + H2O + trans,trans-Farnesyl diphosphate <=> Heme O + Diphosphate (R07411, EC 2.5.1.141). Catalysed by heme o synthase: DWG20_06750.
* Heme O => Heme A. Heme O + H2O + 2 Acceptor <=> Heme A + 2 Reduced acceptor (R07412, EC 1.17.99.9). Catalysed by heme a synthase: DWG20_06745.
* GTP => 7,8-Dihydroneopterin 3'-triphosphate. GTP + H2O <=> 7,8-Dihydroneopterin 3'-triphosphate + Formate (R00424, EC 3.5.4.16). Catalysed by GTP cyclohydrolase IB: DWG20_13755.
* 4-Methyl-5-(2-phosphooxyethyl)thiazole + 4-Amino-5-hydroxymethyl-2-methylpyrimidine diphosphate => Thiamin monophosphate. 4-Amino-5-hydroxymethyl-2-methylpyrimidine diphosphate + 4-Methyl-5-(2-phosphooxyethyl)thiazole <=> Diphosphate + Thiamin monophosphate (R03223, EC 2.5.1.3). Catalysed by thiamine-phosphate pyrophosphorylase: DWG20_00070, DWG20_05605.
* Menaquinone => Menaquinol. Menaquinone + H+ + NADH <=> Menaquinol + NAD+ (R02964, EC 1.6.5.2). Catalysed by NAD(P)H dehydrogenase (quinone): DWG20_07385.
* NAD+ => NADP+. ATP + NAD+ <=> ADP + NADP+ (R00104, EC 2.7.1.23). Catalysed by NAD+ kinase: DWG20_13340.
* Dihydrofolate <=> Folate. Dihydrofolate + NAD+ <=> Folate + NADH + H+ (R02235, EC 1.5.1.3). Catalysed by dihydrofolate reductase: DWG20_01130.
* Folate => Tetrahydrofolate. Tetrahydrofolate + 2 NAD+ <=> Folate + 2 NADH + 2 H+ (R00937, EC 1.5.1.3). Catalysed by dihydrofolate reductase: DWG20_01130.
* Tetrahydrofolate <=> THF-L-glutamate. ATP + Tetrahydrofolate + L-Glutamate <=> ADP + Orthophosphate + THF-L-glutamate (R00942, EC 6.3.2.17). Catalysed by dihydrofolate synthase / folylpolyglutamate synthase: DWG20_11610.
* Folate => Tetrahydrofolate. Tetrahydrofolate + 2 NADP+ <=> Folate + 2 NADPH + 2 H+ (R00940, EC 1.5.1.3). Catalysed by dihydrofolate reductase: DWG20_01130.
* Dihydrofolate <=> Folate. Dihydrofolate + NADP+ <=> Folate + NADPH + H+ (R02236, EC 1.5.1.3). Catalysed by dihydrofolate reductase: DWG20_01130.
* UDP-glucuronate <=> UDP-D-galacturonate (R01385, EC 5.1.3.6). Catalysed by UDP-glucuronate 4-epimerase: DWG20_05630.
* 4-Amino-5-hydroxymethyl-2-methylpyrimidine => 4-Amino-2-methyl-5-(phosphooxymethyl)pyrimidine. ATP + 4-Amino-5-hydroxymethyl-2-methylpyrimidine <=> ADP + 4-Amino-2-methyl-5-(phosphooxymethyl)pyrimidine (R03471, EC 2.7.1.49). Catalysed by hydroxymethylpyrimidine/phosphomethylpyrimidine kinase: thiD.
* Enzyme N6-(dihydrolipoyl)lysine <=> Enzyme N6-(lipoyl)lysine. Enzyme N6-(dihydrolipoyl)lysine + NAD+ <=> Enzyme N6-(lipoyl)lysine + NADH + H+ (R07618, EC 1.8.1.4). Catalysed by dihydrolipoyl dehydrogenase: lpdA (DWG20_00965), lpdA (DWG20_06495), DWG20_13515.
* L-Methionine => S-Adenosyl-L-methionine. Orthophosphate + Diphosphate + S-Adenosyl-L-methionine <=> ATP + L-Methionine + H2O (R00177, EC 2.5.1.6). Catalysed by S-adenosylmethionine synthetase: DWG20_08155.
* Cob(I)alamin => Cobamide coenzyme. ATP + Cob(I)alamin <=> Triphosphate + Cobamide coenzyme (R01492, EC 2.5.1.17). Catalysed by cob(I)alamin adenosyltransferase: DWG20_11470; cob(I)alamin adenosyltransferase: cobO.
* Biopterin => Tetrahydrobiopterin. Tetrahydrobiopterin + 2 NADP+ <=> Biopterin + 2 NADPH + 2 H+ (R01812, EC 1.5.1.33). Catalysed by pteridine reductase: DWG20_03080.
* 3-(4-Hydroxyphenyl)pyruvate => Homogentisate. 3-(4-Hydroxyphenyl)pyruvate + Oxygen <=> Homogentisate + CO2 (R02521, EC 1.13.11.27). Catalysed by 4-hydroxyphenylpyruvate dioxygenase: hppD (DWG20_08190).
* L-Cysteine => [Enzyme]-S-sulfanylcysteine. [Enzyme]-cysteine + L-Cysteine <=> [Enzyme]-S-sulfanylcysteine + L-Alanine (R07460, EC 2.8.1.7). Catalysed by cysteine desulfurase: DWG20_08735.
* Reduced FMN => Dimethylbenzimidazole. Reduced FMN + Oxygen <=> Dimethylbenzimidazole + D-Erythrose 4-phosphate + H2O (R09083, EC 1.13.11.79). Catalysed by 5,6-dimethylbenzimidazole synthase: bluB (DWG20_14555).
* Biopterin => 7,8-Dihydrobiopterin. 7,8-Dihydrobiopterin + NADP+ <=> Biopterin + NADPH + H+ (R12644, EC 1.5.1.33). Catalysed by pteridine reductase: DWG20_03080.
* 7,8-Dihydrobiopterin => Tetrahydrobiopterin. Tetrahydrobiopterin + NADP+ <=> 7,8-Dihydrobiopterin + NADPH + H+ (R11765, EC 1.5.1.3, 1.5.1.33). Catalysed by dihydrofolate reductase: DWG20_01130; pteridine reductase: DWG20_03080.
* THF-polyglutamate <=> THF-polyglutamate. ATP + THF-polyglutamate(n) + L-Glutamate <=> ADP + Orthophosphate + THF-polyglutamate(n+1) (R04241, EC 6.3.2.17). Catalysed by dihydrofolate synthase / folylpolyglutamate synthase: DWG20_11610.

## Modules complete in this genome
* Tetrahydrofolate biosynthesis, GTP => THF (M00126)
* Adenine ribonucleotide biosynthesis, IMP => ADP,ATP (M00049)
* De novo pyrimidine biosynthesis, glutamine (+ PRPP) => UMP (M00051)
* Pyrimidine ribonucleotide biosynthesis, UMP => UDP/UTP,CDP/CTP (M00052)
* NAD biosynthesis, aspartate => quinolinate => NAD (M00115)
* Ubiquinone biosynthesis, prokaryotes, chorismate (+ polyprenyl-PP) => ubiquinol (M00117)
* Glutathione biosynthesis, glutamate => glutathione (M00118)
* Coenzyme A biosynthesis, pantothenate => CoA (M00120)
* Heme biosynthesis, plants and bacteria, glutamate => heme (M00121)
* Cobalamin biosynthesis, cobyrinate a,c-diamide => cobalamin (M00122)
* Biotin biosynthesis, pimeloyl-ACP/CoA => biotin (M00123)
* Pimeloyl-ACP biosynthesis, BioC-BioH pathway, malonyl-ACP => pimeloyl-ACP (M00572)
* Siroheme biosynthesis, glutamyl-tRNA => siroheme (M00846)
* Lipoic acid biosynthesis, plants and bacteria, octanoyl-ACP => dihydrolipoyl-E2/H (M00881)
* Molybdenum cofactor biosynthesis, GTP => molybdenum cofactor (M00880)
